Vitamin B6 metabolism in Mus musculus
Subsystem of Mus musculus (SchroederLabWSU/ecMMU1868-TPS), a genome-scale metabolic model of Mus musculus. It holds 11 reactions and 4 genes.

reaction | equation | compartment | EC | gene rule | PMID
HYPOE: Hypothetical enyme | H2O + 89.3953 prot_Q9JJ90 + Pyridoxamine 5-Phosphate → Orthophosphate + Pyridoxamine | cytoplasm | 3.1.3.74 | Pdxp | -
PYDAMK: Pyridoxamine kinase | ATP + 12.3119 prot_Q8K183 + Pyridoxamine → ADP + H+ + Pyridoxamine 5-Phosphate | cytoplasm | 2.7.1.35 | Pdxk | -
PYAM5PO: Pyridoxamine 5'-phosphate oxidase | H2O + Oxygen + 10.9554 prot_A2A6E7 + Pyridoxamine 5-Phosphate → Hydrogen Peroxide + Ammonium + Pyridoxal 5-Phosphate | cytoplasm | 1.4.3.5 | Pnpo | -
PYDXPP: Pyridoxal 5-phosphate phosphatase | H2O + 1.4333 prot_Q9JJ90 + Pyridoxal 5-Phosphate → Orthophosphate + Pyridoxal | cytoplasm | 3.1.3.74 | Pdxp | -
PYDXDH: Pyridoxal dehydrogenase | H2O + Oxygen + 1.91106 prot_O54754 + Pyridoxal → 4-Pyridoxate + Hydrogen Peroxide | cytoplasm | 1.2.3.8 | Aox1 | -
PYDXK: Pyridoxal kinase | ATP + 1.59974 prot_Q8K183 + Pyridoxal → ADP + H+ + Pyridoxal 5-Phosphate | cytoplasm | 2.7.1.35 | Pdxk | -
PYDXO_1: Pyridoxamine:oxygen oxidoreductase (deaminating) | H2O + Oxygen + 0.0716195 prot_A2A6E7 + Pyridoxamine → Hydrogen Peroxide + Ammonium + Pyridoxal | cytoplasm | 1.4.3.5 | Pnpo | -
PDX5POi: Pyridoxine 5'-phosphate oxidase | Oxygen + Pyridoxine 5-Phosphate + 0.0603011 prot_A2A6E7 → Hydrogen Peroxide + Pyridoxal 5-Phosphate | cytoplasm | 1.4.3.5 | Pnpo | -
PDXPP: Pyridoxine 5-phosphate phosphatase | H2O + Pyridoxine 5-Phosphate + 6.55614 prot_Q9JJ90 → Orthophosphate + Pyridoxine | cytoplasm | 3.1.3.74 | Pdxp | -
PYDXNK: Pyridoxine kinase | ATP + 1.59974 prot_Q8K183 + Pyridoxine → ADP + H+ + Pyridoxine 5-Phosphate | cytoplasm | 2.7.1.35 | Pdxk | -
PYDXNO: Pyridoxine oxidase | Oxygen + 0.0176576 prot_A2A6E7 + Pyridoxine → Hydrogen Peroxide + Pyridoxal | cytoplasm | 1.1.3.12, 1.4.3.5 | Pnpo | -